Biosynthesis of amino acids - Borreliella burgdorferi ZS7
KEGG pathway bbz01230
Organism: Borreliella burgdorferi ZS7 (Prokaryotes > Bacteria > Spirochaetota > Borreliella)
The steps and any description are KEGG's general ones. This genome's genes are matched to them by orthology.
Class: Pathway map

This map presents a modular architecture of the biosynthesis pathways of twenty amino acids, which may be viewed as consisting of the core part and its extensions. The core part is the KEGG module for conversion of three-carbon compounds from glyceraldehyde-3P to pyruvate, together with the pathways around serine and glycine. This KEGG module is the most conserved one in the KEGG MODULE database and is found in almost all the completely sequenced genomes. The extensions are the pathways containing the reaction modules RM001, RM033, RM032, and RM002 for biosynthesis of branched-chain amino acids (left) and basic amino acids (bottom), and the pathways for biosynthesis of histidine and aromatic amino acids (top right). It is interesting to note that the so-called essential amino acids that cannot be synthesized in human and other organisms generally appear in these extensions. Furthermore, the bottom extension of basic amino acids appears to be most divergent containing multiple pathways for lysine biosynthesis and multiple gene sets for arginine biosynthesis.

Glycolysis, core module involving three-carbon compounds (module M00002, complete in this genome)
1) Glycerone phosphate <=> D-Glyceraldehyde 3-phosphate. D-Glyceraldehyde 3-phosphate <=> Glycerone phosphate (R01015, EC 5.3.1.1). Catalysed by triosephosphate isomerase (TIM): tpiA (BbuZS7_0056).
2) D-Glyceraldehyde 3-phosphate <=> 3-Phospho-D-glyceroyl phosphate. D-Glyceraldehyde 3-phosphate + Orthophosphate + NAD+ <=> 3-Phospho-D-glyceroyl phosphate + NADH + H+ (R01061, EC 1.2.1.12). Catalysed by glyceraldehyde 3-phosphate dehydrogenase (phosphorylating): gap (BbuZS7_0058).
3) 3-Phospho-D-glyceroyl phosphate <=> 3-Phospho-D-glycerate. ATP + 3-Phospho-D-glycerate <=> ADP + 3-Phospho-D-glyceroyl phosphate (R01512, EC 2.7.2.3). Catalysed by phosphoglycerate kinase: pgk (BbuZS7_0057).
4) 3-Phospho-D-glycerate <=> 2-Phospho-D-glycerate. 2-Phospho-D-glycerate <=> 3-Phospho-D-glycerate (R01518, EC 5.4.2.11). Catalysed by 2,3-bisphosphoglycerate-dependent phosphoglycerate mutase: BbuZS7_0678.
5) 2-Phospho-D-glycerate <=> Phosphoenolpyruvate. 2-Phospho-D-glycerate <=> Phosphoenolpyruvate + H2O (R00658, EC 4.2.1.11). Catalysed by enolase 1/2/3: eno (BbuZS7_0341).
6) Phosphoenolpyruvate => Pyruvate. ATP + Pyruvate <=> ADP + Phosphoenolpyruvate (R00200, EC 2.7.1.40). Catalysed by pyruvate kinase: pyk (BbuZS7_0352).

Cysteine biosynthesis, methionine => cysteine (module M00609, partly present)
1) L-Methionine => S-Adenosyl-L-methionine. Orthophosphate + Diphosphate + S-Adenosyl-L-methionine <=> ATP + L-Methionine + H2O (R00177, EC 2.5.1.6). Catalysed by S-adenosylmethionine synthetase: metK (BbuZS7_0378).
2) S-Adenosyl-L-methionine => S-Adenosyl-L-homocysteine. Reaction R10404. No gene is listed for this step.
3) S-Adenosyl-L-homocysteine => S-Ribosyl-L-homocysteine. S-Adenosyl-L-homocysteine + H2O <=> S-Ribosyl-L-homocysteine + Adenine (R00194, EC 3.2.2.9). Catalysed by adenosylhomocysteine nucleosidase: BbuZS7_0377, mtnN (BbuZS7_0601), mtnN (BbuZS7_I07).
4) S-Ribosyl-L-homocysteine => L-Homocysteine. S-Ribosyl-L-homocysteine <=> (S)-4,5-Dihydroxypentane-2,3-dione + L-Homocysteine (R01291, EC 4.4.1.21). Catalysed by S-ribosylhomocysteine lyase: luxS (BbuZS7_0379).
5) L-Homocysteine => L-Cystathionine. Reaction R10305. No gene is listed for this step.
6) L-Cystathionine => L-Cysteine. Reaction R01001. No gene is listed for this step.

Formaldehyde assimilation, ribulose monophosphate pathway (module M00345, partly present)
1) D-Ribulose 5-phosphate + Formaldehyde <=> D-arabino-Hex-3-ulose 6-phosphate. Reaction R05338. No gene is listed for this step.
2) D-arabino-Hex-3-ulose 6-phosphate <=> D-Fructose 6-phosphate. Reaction R05339. No gene is listed for this step.
3) D-Fructose 6-phosphate <=> D-Fructose 1,6-bisphosphate. ATP + D-Fructose 6-phosphate <=> ADP + D-Fructose 1,6-bisphosphate (R00756, EC 2.7.1.11). Catalysed by 6-phosphofructokinase 1: BbuZS7_0751.
4) D-Fructose 1,6-bisphosphate <=> D-Glyceraldehyde 3-phosphate. D-Fructose 1,6-bisphosphate <=> Glycerone phosphate + D-Glyceraldehyde 3-phosphate (R01068, EC 4.1.2.13). Catalysed by fructose-bisphosphate aldolase, class II: fbaA (BbuZS7_0451).

Further reactions
Carbamoyl phosphate + L-Ornithine => L-Citrulline. Carbamoyl phosphate + L-Ornithine <=> Orthophosphate + L-Citrulline (R01398, EC 2.1.3.3). Catalysed by ornithine carbamoyltransferase: argF (BbuZS7_0872).
D-Ribulose 5-phosphate <=> D-Ribose 5-phosphate. D-Ribose 5-phosphate <=> D-Ribulose 5-phosphate (R01056, EC 5.3.1.6). Catalysed by ribose 5-phosphate isomerase A: rpiA (BbuZS7_0677).
D-Ribose 5-phosphate => 5-Phospho-alpha-D-ribose 1-diphosphate. ATP + D-Ribose 5-phosphate <=> AMP + 5-Phospho-alpha-D-ribose 1-diphosphate (R01049, EC 2.7.6.1). Catalysed by ribose-phosphate pyrophosphokinase: BbuZS7_0554.
Glycine <=> L-Serine. 5,10-Methylenetetrahydrofolate + Glycine + H2O <=> Tetrahydrofolate + L-Serine (R00945, EC 2.1.2.1). Catalysed by glycine hydroxymethyltransferase: glyA (BbuZS7_0615).

Modules complete in this genome
Glycolysis, core module involving three-carbon compounds (M00002)
PRPP biosynthesis, ribose-5P => PRPP (M00005)
